Probable phospholipid-transporting ATPase ID (gene ATP8B2, UniProt P98198, HMDBP07299, locus 1q21.3); also called ATPase class I type 8B member 2 (part 2 of 22)

Organism: Homo sapiens

Associated metabolites:
PC(20:1(11Z)/P-18:1(9Z)); PC(20:2(11Z,14Z)/14:0); PC(20:2(11Z,14Z)/14:1(9Z)); PC(20:2(11Z,14Z)/15:0); PC(20:2(11Z,14Z)/16:0); PC(20:2(11Z,14Z)/16:1(9Z)); PC(20:2(11Z,14Z)/18:0); PC(20:2(11Z,14Z)/18:1(11Z)); PC(20:2(11Z,14Z)/18:1(9Z)); PC(20:2(11Z,14Z)/18:2(9Z,12Z)); PC(20:2(11Z,14Z)/18:3(6Z,9Z,12Z)); PC(20:2(11Z,14Z)/18:3(9Z,12Z,15Z)); PC(20:2(11Z,14Z)/18:4(6Z,9Z,12Z,15Z)); PC(20:2(11Z,14Z)/20:0); PC(20:2(11Z,14Z)/20:1(11Z)); PC(20:2(11Z,14Z)/20:2(11Z,14Z)); PC(20:2(11Z,14Z)/20:3(5Z,8Z,11Z)); PC(20:2(11Z,14Z)/20:3(8Z,11Z,14Z)); PC(20:2(11Z,14Z)/20:4(5Z,8Z,11Z,14Z)); PC(20:2(11Z,14Z)/20:4(8Z,11Z,14Z,17Z)); PC(20:2(11Z,14Z)/20:5(5Z,8Z,11Z,14Z,17Z)); PC(20:2(11Z,14Z)/22:0); PC(20:2(11Z,14Z)/22:1(13Z)); PC(20:2(11Z,14Z)/22:2(13Z,16Z)); PC(20:2(11Z,14Z)/22:4(7Z,10Z,13Z,16Z)); PC(20:2(11Z,14Z)/22:5(4Z,7Z,10Z,13Z,16Z)); PC(20:2(11Z,14Z)/22:5(7Z,10Z,13Z,16Z,19Z)); PC(20:2(11Z,14Z)/22:6(4Z,7Z,10Z,13Z,16Z,19Z)); PC(20:2(11Z,14Z)/24:0); PC(20:2(11Z,14Z)/24:1(15Z)); PC(20:2(11Z,14Z)/P-16:0); PC(20:2(11Z,14Z)/P-18:0); PC(20:2(11Z,14Z)/P-18:1(11Z)); PC(20:2(11Z,14Z)/P-18:1(9Z)); PC(20:3(5Z,8Z,11Z)/14:0); PC(20:3(5Z,8Z,11Z)/14:1(9Z)); PC(20:3(5Z,8Z,11Z)/15:0); PC(20:3(5Z,8Z,11Z)/16:0); PC(20:3(5Z,8Z,11Z)/16:1(9Z)); PC(20:3(5Z,8Z,11Z)/18:0); PC(20:3(5Z,8Z,11Z)/18:1(11Z)); PC(20:3(5Z,8Z,11Z)/18:1(9Z)); PC(20:3(5Z,8Z,11Z)/18:2(9Z,12Z)); PC(20:3(5Z,8Z,11Z)/18:3(6Z,9Z,12Z)); PC(20:3(5Z,8Z,11Z)/18:3(9Z,12Z,15Z)); PC(20:3(5Z,8Z,11Z)/18:4(6Z,9Z,12Z,15Z)); PC(20:3(5Z,8Z,11Z)/20:0); PC(20:3(5Z,8Z,11Z)/20:1(11Z)); PC(20:3(5Z,8Z,11Z)/20:2(11Z,14Z)); PC(20:3(5Z,8Z,11Z)/20:3(5Z,8Z,11Z)); PC(20:3(5Z,8Z,11Z)/20:3(8Z,11Z,14Z)); PC(20:3(5Z,8Z,11Z)/20:4(5Z,8Z,11Z,14Z)); PC(20:3(5Z,8Z,11Z)/20:4(8Z,11Z,14Z,17Z)); PC(20:3(5Z,8Z,11Z)/20:5(5Z,8Z,11Z,14Z,17Z)); PC(20:3(5Z,8Z,11Z)/22:0); PC(20:3(5Z,8Z,11Z)/22:1(13Z)); PC(20:3(5Z,8Z,11Z)/22:2(13Z,16Z)); PC(20:3(5Z,8Z,11Z)/22:4(7Z,10Z,13Z,16Z)); PC(20:3(5Z,8Z,11Z)/22:5(4Z,7Z,10Z,13Z,16Z)); PC(20:3(5Z,8Z,11Z)/22:5(7Z,10Z,13Z,16Z,19Z)); PC(20:3(5Z,8Z,11Z)/22:6(4Z,7Z,10Z,13Z,16Z,19Z)); PC(20:3(5Z,8Z,11Z)/24:0); PC(20:3(5Z,8Z,11Z)/24:1(15Z)); PC(20:3(5Z,8Z,11Z)/P-16:0); PC(20:3(5Z,8Z,11Z)/P-18:0); PC(20:3(5Z,8Z,11Z)/P-18:1(11Z)); PC(20:3(5Z,8Z,11Z)/P-18:1(9Z)); PC(20:3(8Z,11Z,14Z)/14:0); PC(20:3(8Z,11Z,14Z)/14:1(9Z)); PC(20:3(8Z,11Z,14Z)/15:0); PC(20:3(8Z,11Z,14Z)/16:0); PC(20:3(8Z,11Z,14Z)/16:1(9Z)); PC(20:3(8Z,11Z,14Z)/18:0); PC(20:3(8Z,11Z,14Z)/18:1(11Z)); PC(20:3(8Z,11Z,14Z)/18:1(9Z)); PC(20:3(8Z,11Z,14Z)/18:2(9Z,12Z)); PC(20:3(8Z,11Z,14Z)/18:3(6Z,9Z,12Z)); PC(20:3(8Z,11Z,14Z)/18:3(9Z,12Z,15Z)); PC(20:3(8Z,11Z,14Z)/18:4(6Z,9Z,12Z,15Z)); PC(20:3(8Z,11Z,14Z)/20:0); PC(20:3(8Z,11Z,14Z)/20:2(11Z,14Z)); PC(20:3(8Z,11Z,14Z)/20:3(5Z,8Z,11Z)); PC(20:3(8Z,11Z,14Z)/20:3(8Z,11Z,14Z)); PC(20:3(8Z,11Z,14Z)/20:4(5Z,8Z,11Z,14Z)); PC(20:3(8Z,11Z,14Z)/20:4(8Z,11Z,14Z,17Z)); PC(20:3(8Z,11Z,14Z)/20:5(5Z,8Z,11Z,14Z,17Z)); PC(20:3(8Z,11Z,14Z)/22:0); PC(20:3(8Z,11Z,14Z)/22:1(13Z)); PC(20:3(8Z,11Z,14Z)/22:2(13Z,16Z)); PC(20:3(8Z,11Z,14Z)/22:4(7Z,10Z,13Z,16Z)); PC(20:3(8Z,11Z,14Z)/22:5(4Z,7Z,10Z,13Z,16Z)); PC(20:3(8Z,11Z,14Z)/22:5(7Z,10Z,13Z,16Z,19Z)); PC(20:3(8Z,11Z,14Z)/22:6(4Z,7Z,10Z,13Z,16Z,19Z)); PC(20:3(8Z,11Z,14Z)/24:0); PC(20:3(8Z,11Z,14Z)/24:1(15Z)); PC(20:3(8Z,11Z,14Z)/P-16:0); PC(20:3(8Z,11Z,14Z)/P-18:0); PC(20:3(8Z,11Z,14Z)/P-18:1(11Z)); PC(20:3(8Z,11Z,14Z)/P-18:1(9Z)); PC(20:4(5Z,8Z,11Z,14Z)/14:0); PC(20:4(5Z,8Z,11Z,14Z)/14:1(9Z)); PC(20:4(5Z,8Z,11Z,14Z)/15:0); PC(20:4(5Z,8Z,11Z,14Z)/16:0); PC(20:4(5Z,8Z,11Z,14Z)/16:1(9Z)); PC(20:4(5Z,8Z,11Z,14Z)/18:0); PC(20:4(5Z,8Z,11Z,14Z)/18:1(11Z)); PC(20:4(5Z,8Z,11Z,14Z)/18:1(9Z)); PC(20:4(5Z,8Z,11Z,14Z)/18:2(9Z,12Z)); PC(20:4(5Z,8Z,11Z,14Z)/18:3(6Z,9Z,12Z)); PC(20:4(5Z,8Z,11Z,14Z)/18:3(9Z,12Z,15Z)); PC(20:4(5Z,8Z,11Z,14Z)/18:4(6Z,9Z,12Z,15Z)); PC(20:4(5Z,8Z,11Z,14Z)/20:0); PC(20:4(5Z,8Z,11Z,14Z)/20:1(11Z)); PC(20:4(5Z,8Z,11Z,14Z)/20:2(11Z,14Z)); PC(20:4(5Z,8Z,11Z,14Z)/20:3(5Z,8Z,11Z)); PC(20:4(5Z,8Z,11Z,14Z)/20:3(8Z,11Z,14Z)); PC(20:4(5Z,8Z,11Z,14Z)/20:4(5Z,8Z,11Z,14Z)); PC(20:4(5Z,8Z,11Z,14Z)/20:4(8Z,11Z,14Z,17Z)); PC(20:4(5Z,8Z,11Z,14Z)/20:5(5Z,8Z,11Z,14Z,17Z)); PC(20:4(5Z,8Z,11Z,14Z)/22:0); PC(20:4(5Z,8Z,11Z,14Z)/22:1(13Z)); PC(20:4(5Z,8Z,11Z,14Z)/22:2(13Z,16Z)); PC(20:4(5Z,8Z,11Z,14Z)/22:4(7Z,10Z,13Z,16Z)); PC(20:4(5Z,8Z,11Z,14Z)/22:5(4Z,7Z,10Z,13Z,16Z)); PC(20:4(5Z,8Z,11Z,14Z)/22:5(7Z,10Z,13Z,16Z,19Z)); PC(20:4(5Z,8Z,11Z,14Z)/22:6(4Z,7Z,10Z,13Z,16Z,19Z)); PC(20:4(5Z,8Z,11Z,14Z)/24:0); PC(20:4(5Z,8Z,11Z,14Z)/24:1(15Z)); PC(20:4(5Z,8Z,11Z,14Z)/P-16:0); PC(20:4(5Z,8Z,11Z,14Z)/P-18:0); PC(20:4(5Z,8Z,11Z,14Z)/P-18:1(11Z)); PC(20:4(5Z,8Z,11Z,14Z)/P-18:1(9Z)); PC(20:4(8Z,11Z,14Z,17Z)/14:0); PC(20:4(8Z,11Z,14Z,17Z)/14:1(9Z)); PC(20:4(8Z,11Z,14Z,17Z)/15:0); PC(20:4(8Z,11Z,14Z,17Z)/16:0); PC(20:4(8Z,11Z,14Z,17Z)/16:1(9Z)); PC(20:4(8Z,11Z,14Z,17Z)/18:0); PC(20:4(8Z,11Z,14Z,17Z)/18:1(11Z)); PC(20:4(8Z,11Z,14Z,17Z)/18:1(9Z)); PC(20:4(8Z,11Z,14Z,17Z)/18:2(9Z,12Z)); PC(20:4(8Z,11Z,14Z,17Z)/18:3(6Z,9Z,12Z)); PC(20:4(8Z,11Z,14Z,17Z)/18:3(9Z,12Z,15Z)); PC(20:4(8Z,11Z,14Z,17Z)/18:4(6Z,9Z,12Z,15Z)); PC(20:4(8Z,11Z,14Z,17Z)/20:0); PC(20:4(8Z,11Z,14Z,17Z)/20:1(11Z)); PC(20:4(8Z,11Z,14Z,17Z)/20:2(11Z,14Z)); PC(20:4(8Z,11Z,14Z,17Z)/20:3(5Z,8Z,11Z)); PC(20:4(8Z,11Z,14Z,17Z)/20:3(8Z,11Z,14Z)); PC(20:4(8Z,11Z,14Z,17Z)/20:4(5Z,8Z,11Z,14Z)); PC(20:4(8Z,11Z,14Z,17Z)/20:4(8Z,11Z,14Z,17Z)); PC(20:4(8Z,11Z,14Z,17Z)/20:5(5Z,8Z,11Z,14Z,17Z)); PC(20:4(8Z,11Z,14Z,17Z)/22:0); PC(20:4(8Z,11Z,14Z,17Z)/22:1(13Z)); PC(20:4(8Z,11Z,14Z,17Z)/22:2(13Z,16Z)); PC(20:4(8Z,11Z,14Z,17Z)/22:4(7Z,10Z,13Z,16Z)); PC(20:4(8Z,11Z,14Z,17Z)/22:5(4Z,7Z,10Z,13Z,16Z)); PC(20:4(8Z,11Z,14Z,17Z)/22:5(7Z,10Z,13Z,16Z,19Z)); PC(20:4(8Z,11Z,14Z,17Z)/22:6(4Z,7Z,10Z,13Z,16Z,19Z)); PC(20:4(8Z,11Z,14Z,17Z)/24:0); PC(20:4(8Z,11Z,14Z,17Z)/24:1(15Z)); PC(20:4(8Z,11Z,14Z,17Z)/P-16:0); PC(20:4(8Z,11Z,14Z,17Z)/P-18:0); PC(20:4(8Z,11Z,14Z,17Z)/P-18:1(11Z)); PC(20:4(8Z,11Z,14Z,17Z)/P-18:1(9Z)); PC(20:5(5Z,8Z,11Z,14Z,17Z)/14:0); PC(20:5(5Z,8Z,11Z,14Z,17Z)/14:1(9Z)); PC(20:5(5Z,8Z,11Z,14Z,17Z)/15:0); PC(20:5(5Z,8Z,11Z,14Z,17Z)/16:0); PC(20:5(5Z,8Z,11Z,14Z,17Z)/16:1(9Z)); PC(20:5(5Z,8Z,11Z,14Z,17Z)/18:0); PC(20:5(5Z,8Z,11Z,14Z,17Z)/18:1(11Z)); PC(20:5(5Z,8Z,11Z,14Z,17Z)/18:1(9Z)); PC(20:5(5Z,8Z,11Z,14Z,17Z)/18:2(9Z,12Z)); PC(20:5(5Z,8Z,11Z,14Z,17Z)/18:3(6Z,9Z,12Z)); PC(20:5(5Z,8Z,11Z,14Z,17Z)/18:3(9Z,12Z,15Z)); PC(20:5(5Z,8Z,11Z,14Z,17Z)/18:4(6Z,9Z,12Z,15Z)); PC(20:5(5Z,8Z,11Z,14Z,17Z)/20:0); PC(20:5(5Z,8Z,11Z,14Z,17Z)/20:1(11Z)); PC(20:5(5Z,8Z,11Z,14Z,17Z)/20:2(11Z,14Z)); PC(20:5(5Z,8Z,11Z,14Z,17Z)/20:3(5Z,8Z,11Z)); PC(20:5(5Z,8Z,11Z,14Z,17Z)/20:3(8Z,11Z,14Z)); PC(20:5(5Z,8Z,11Z,14Z,17Z)/20:4(5Z,8Z,11Z,14Z)); PC(20:5(5Z,8Z,11Z,14Z,17Z)/20:4(8Z,11Z,14Z,17Z)); PC(20:5(5Z,8Z,11Z,14Z,17Z)/20:5(5Z,8Z,11Z,14Z,17Z)); PC(20:5(5Z,8Z,11Z,14Z,17Z)/22:0); PC(20:5(5Z,8Z,11Z,14Z,17Z)/22:1(13Z)); PC(20:5(5Z,8Z,11Z,14Z,17Z)/22:2(13Z,16Z)); PC(20:5(5Z,8Z,11Z,14Z,17Z)/22:4(7Z,10Z,13Z,16Z)); PC(20:5(5Z,8Z,11Z,14Z,17Z)/22:5(4Z,7Z,10Z,13Z,16Z)); PC(20:5(5Z,8Z,11Z,14Z,17Z)/22:5(7Z,10Z,13Z,16Z,19Z)); PC(20:5(5Z,8Z,11Z,14Z,17Z)/22:6(4Z,7Z,10Z,13Z,16Z,19Z)); PC(20:5(5Z,8Z,11Z,14Z,17Z)/24:0); PC(20:5(5Z,8Z,11Z,14Z,17Z)/24:1(15Z)); PC(20:5(5Z,8Z,11Z,14Z,17Z)/P-16:0); PC(20:5(5Z,8Z,11Z,14Z,17Z)/P-18:0); PC(20:5(5Z,8Z,11Z,14Z,17Z)/P-18:1(11Z)); PC(20:5(5Z,8Z,11Z,14Z,17Z)/P-18:1(9Z)); PC(22:0/14:0); PC(22:0/14:1(9Z)); PC(22:0/15:0); PC(22:0/16:0); PC(22:0/16:1(9Z)); PC(22:0/18:0); PC(22:0/18:1(11Z)); PC(22:0/18:1(9Z)); PC(22:0/18:2(9Z,12Z)); PC(22:0/18:3(6Z,9Z,12Z)); PC(22:0/18:3(9Z,12Z,15Z)); PC(22:0/18:4(6Z,9Z,12Z,15Z)); PC(22:0/20:0); PC(22:0/20:1(11Z)); PC(22:0/20:2(11Z,14Z)); PC(22:0/20:3(5Z,8Z,11Z)); PC(22:0/20:3(8Z,11Z,14Z)); PC(22:0/20:4(5Z,8Z,11Z,14Z)); PC(22:0/20:4(8Z,11Z,14Z,17Z)); PC(22:0/20:5(5Z,8Z,11Z,14Z,17Z)); PC(22:0/22:0); PC(22:0/22:1(13Z)); PC(22:0/22:2(13Z,16Z)); PC(22:0/22:4(7Z,10Z,13Z,16Z)); PC(22:0/22:5(4Z,7Z,10Z,13Z,16Z)); PC(22:0/22:5(7Z,10Z,13Z,16Z,19Z)); PC(22:0/22:6(4Z,7Z,10Z,13Z,16Z,19Z)); PC(22:0/24:0); PC(22:0/24:1(15Z)); PC(22:0/P-16:0); PC(22:0/P-18:0); PC(22:0/P-18:1(11Z)); PC(22:0/P-18:1(9Z)); PC(22:1(13Z)/14:0); PC(22:1(13Z)/14:1(9Z)); PC(22:1(13Z)/15:0); PC(22:1(13Z)/16:0); PC(22:1(13Z)/16:1(9Z)); PC(22:1(13Z)/18:0); PC(22:1(13Z)/18:1(9Z)); PC(22:1(13Z)/18:2(9Z,12Z)); PC(22:1(13Z)/18:3(6Z,9Z,12Z)); PC(22:1(13Z)/18:3(9Z,12Z,15Z)); PC(22:1(13Z)/18:4(6Z,9Z,12Z,15Z)); PC(22:1(13Z)/20:0); PC(22:1(13Z)/20:1(11Z)); PC(22:1(13Z)/20:2(11Z,14Z)); PC(22:1(13Z)/20:3(5Z,8Z,11Z)); PC(22:1(13Z)/20:3(8Z,11Z,14Z)); PC(22:1(13Z)/20:4(5Z,8Z,11Z,14Z)); PC(22:1(13Z)/20:4(8Z,11Z,14Z,17Z)); PC(22:1(13Z)/20:5(5Z,8Z,11Z,14Z,17Z)); PC(22:1(13Z)/22:0); PC(22:1(13Z)/22:1(13Z)); PC(22:1(13Z)/22:2(13Z,16Z)); PC(22:1(13Z)/22:4(7Z,10Z,13Z,16Z)); PC(22:1(13Z)/22:5(4Z,7Z,10Z,13Z,16Z)); PC(22:1(13Z)/22:5(7Z,10Z,13Z,16Z,19Z)); PC(22:1(13Z)/22:6(4Z,7Z,10Z,13Z,16Z,19Z)); PC(22:1(13Z)/24:0); PC(22:1(13Z)/24:1(15Z)); PC(22:1(13Z)/P-16:0); PC(22:1(13Z)/P-18:0); PC(22:1(13Z)/P-18:1(11Z)); PC(22:1(13Z)/P-18:1(9Z)); PC(22:2(13Z,16Z)/14:0); PC(22:2(13Z,16Z)/14:1(9Z)); PC(22:2(13Z,16Z)/15:0); PC(22:2(13Z,16Z)/16:0); PC(22:2(13Z,16Z)/16:1(9Z)); PC(22:2(13Z,16Z)/18:0); PC(22:2(13Z,16Z)/18:1(11Z)); PC(22:2(13Z,16Z)/18:1(9Z)); PC(22:2(13Z,16Z)/18:2(9Z,12Z)); PC(22:2(13Z,16Z)/18:3(6Z,9Z,12Z)); PC(22:2(13Z,16Z)/18:3(9Z,12Z,15Z)); PC(22:2(13Z,16Z)/18:4(6Z,9Z,12Z,15Z)); PC(22:2(13Z,16Z)/20:0); PC(22:2(13Z,16Z)/20:1(11Z)); PC(22:2(13Z,16Z)/20:2(11Z,14Z)); PC(22:2(13Z,16Z)/20:3(5Z,8Z,11Z)); PC(22:2(13Z,16Z)/20:3(8Z,11Z,14Z)); PC(22:2(13Z,16Z)/20:4(5Z,8Z,11Z,14Z)); PC(22:2(13Z,16Z)/20:4(8Z,11Z,14Z,17Z)); PC(22:2(13Z,16Z)/20:5(5Z,8Z,11Z,14Z,17Z)); PC(22:2(13Z,16Z)/22:0); PC(22:2(13Z,16Z)/22:1(13Z)); PC(22:2(13Z,16Z)/22:2(13Z,16Z)); PC(22:2(13Z,16Z)/22:4(7Z,10Z,13Z,16Z)); PC(22:2(13Z,16Z)/22:5(4Z,7Z,10Z,13Z,16Z)); PC(22:2(13Z,16Z)/22:5(7Z,10Z,13Z,16Z,19Z)); PC(22:2(13Z,16Z)/22:6(4Z,7Z,10Z,13Z,16Z,19Z)); PC(22:2(13Z,16Z)/24:0); PC(22:2(13Z,16Z)/24:1(15Z)); PC(22:2(13Z,16Z)/P-16:0); PC(22:2(13Z,16Z)/P-18:0); PC(22:2(13Z,16Z)/P-18:1(11Z)); PC(22:2(13Z,16Z)/P-18:1(9Z)); PC(22:4(7Z,10Z,13Z,16Z)/14:0); PC(22:4(7Z,10Z,13Z,16Z)/14:1(9Z)); PC(22:4(7Z,10Z,13Z,16Z)/15:0); PC(22:4(7Z,10Z,13Z,16Z)/16:0); PC(22:4(7Z,10Z,13Z,16Z)/16:1(9Z)); PC(22:4(7Z,10Z,13Z,16Z)/18:0); PC(22:4(7Z,10Z,13Z,16Z)/18:1(11Z)); PC(22:4(7Z,10Z,13Z,16Z)/18:1(9Z)); PC(22:4(7Z,10Z,13Z,16Z)/18:2(9Z,12Z)); PC(22:4(7Z,10Z,13Z,16Z)/18:3(6Z,9Z,12Z)); PC(22:4(7Z,10Z,13Z,16Z)/18:3(9Z,12Z,15Z)); PC(22:4(7Z,10Z,13Z,16Z)/18:4(6Z,9Z,12Z,15Z)); PC(22:4(7Z,10Z,13Z,16Z)/20:0); PC(22:4(7Z,10Z,13Z,16Z)/20:1(11Z)); PC(22:4(7Z,10Z,13Z,16Z)/20:2(11Z,14Z)); PC(22:4(7Z,10Z,13Z,16Z)/20:3(5Z,8Z,11Z)); PC(22:4(7Z,10Z,13Z,16Z)/20:3(8Z,11Z,14Z)); PC(22:4(7Z,10Z,13Z,16Z)/20:4(5Z,8Z,11Z,14Z)); PC(22:4(7Z,10Z,13Z,16Z)/20:4(8Z,11Z,14Z,17Z)); PC(22:4(7Z,10Z,13Z,16Z)/20:5(5Z,8Z,11Z,14Z,17Z)); PC(22:4(7Z,10Z,13Z,16Z)/22:0); PC(22:4(7Z,10Z,13Z,16Z)/22:1(13Z)); PC(22:4(7Z,10Z,13Z,16Z)/22:2(13Z,16Z)); PC(22:4(7Z,10Z,13Z,16Z)/22:4(7Z,10Z,13Z,16Z)); PC(22:4(7Z,10Z,13Z,16Z)/22:5(4Z,7Z,10Z,13Z,16Z)); PC(22:4(7Z,10Z,13Z,16Z)/22:5(7Z,10Z,13Z,16Z,19Z)); PC(22:4(7Z,10Z,13Z,16Z)/22:6(4Z,7Z,10Z,13Z,16Z,19Z)); PC(22:4(7Z,10Z,13Z,16Z)/24:0); PC(22:4(7Z,10Z,13Z,16Z)/24:1(15Z)); PC(22:4(7Z,10Z,13Z,16Z)/P-16:0); PC(22:4(7Z,10Z,13Z,16Z)/P-18:0); PC(22:4(7Z,10Z,13Z,16Z)/P-18:1(11Z)); PC(22:4(7Z,10Z,13Z,16Z)/P-18:1(9Z)); PC(22:5(4Z,7Z,10Z,13Z,16Z)/14:0); PC(22:5(4Z,7Z,10Z,13Z,16Z)/14:1(9Z)); PC(22:5(4Z,7Z,10Z,13Z,16Z)/15:0); PC(22:5(4Z,7Z,10Z,13Z,16Z)/16:0); PC(22:5(4Z,7Z,10Z,13Z,16Z)/16:1(9Z)); PC(22:5(4Z,7Z,10Z,13Z,16Z)/18:0); PC(22:5(4Z,7Z,10Z,13Z,16Z)/18:1(11Z)); PC(22:5(4Z,7Z,10Z,13Z,16Z)/18:1(9Z)); PC(22:5(4Z,7Z,10Z,13Z,16Z)/18:2(9Z,12Z)); PC(22:5(4Z,7Z,10Z,13Z,16Z)/18:3(6Z,9Z,12Z)); PC(22:5(4Z,7Z,10Z,13Z,16Z)/18:3(9Z,12Z,15Z)); PC(22:5(4Z,7Z,10Z,13Z,16Z)/18:4(6Z,9Z,12Z,15Z)); PC(22:5(4Z,7Z,10Z,13Z,16Z)/20:0); PC(22:5(4Z,7Z,10Z,13Z,16Z)/20:1(11Z)); PC(22:5(4Z,7Z,10Z,13Z,16Z)/20:2(11Z,14Z)); PC(22:5(4Z,7Z,10Z,13Z,16Z)/20:3(5Z,8Z,11Z)); PC(22:5(4Z,7Z,10Z,13Z,16Z)/20:3(8Z,11Z,14Z)); PC(22:5(4Z,7Z,10Z,13Z,16Z)/20:4(5Z,8Z,11Z,14Z)); PC(22:5(4Z,7Z,10Z,13Z,16Z)/20:4(8Z,11Z,14Z,17Z)); PC(22:5(4Z,7Z,10Z,13Z,16Z)/20:5(5Z,8Z,11Z,14Z,17Z)); PC(22:5(4Z,7Z,10Z,13Z,16Z)/22:0); PC(22:5(4Z,7Z,10Z,13Z,16Z)/22:1(13Z)); PC(22:5(4Z,7Z,10Z,13Z,16Z)/22:2(13Z,16Z)); PC(22:5(4Z,7Z,10Z,13Z,16Z)/22:4(7Z,10Z,13Z,16Z)); PC(22:5(4Z,7Z,10Z,13Z,16Z)/22:5(4Z,7Z,10Z,13Z,16Z)); PC(22:5(4Z,7Z,10Z,13Z,16Z)/22:5(7Z,10Z,13Z,16Z,19Z)); PC(22:5(4Z,7Z,10Z,13Z,16Z)/22:6(4Z,7Z,10Z,13Z,16Z,19Z)); PC(22:5(4Z,7Z,10Z,13Z,16Z)/24:0); PC(22:5(4Z,7Z,10Z,13Z,16Z)/24:1(15Z)); PC(22:5(4Z,7Z,10Z,13Z,16Z)/P-16:0); PC(22:5(4Z,7Z,10Z,13Z,16Z)/P-18:0); PC(22:5(4Z,7Z,10Z,13Z,16Z)/P-18:1(11Z)); PC(22:5(4Z,7Z,10Z,13Z,16Z)/P-18:1(9Z)); PC(22:5(7Z,10Z,13Z,16Z,19Z)/14:0); PC(22:5(7Z,10Z,13Z,16Z,19Z)/14:1(9Z)); PC(22:5(7Z,10Z,13Z,16Z,19Z)/15:0); PC(22:5(7Z,10Z,13Z,16Z,19Z)/16:0); PC(22:5(7Z,10Z,13Z,16Z,19Z)/16:1(9Z)); PC(22:5(7Z,10Z,13Z,16Z,19Z)/18:0); PC(22:5(7Z,10Z,13Z,16Z,19Z)/18:1(11Z)); PC(22:5(7Z,10Z,13Z,16Z,19Z)/18:1(9Z)); PC(22:5(7Z,10Z,13Z,16Z,19Z)/18:2(9Z,12Z)); PC(22:5(7Z,10Z,13Z,16Z,19Z)/18:3(6Z,9Z,12Z)); PC(22:5(7Z,10Z,13Z,16Z,19Z)/18:3(9Z,12Z,15Z)); PC(22:5(7Z,10Z,13Z,16Z,19Z)/18:4(6Z,9Z,12Z,15Z)); PC(22:5(7Z,10Z,13Z,16Z,19Z)/20:0); PC(22:5(7Z,10Z,13Z,16Z,19Z)/20:1(11Z)); PC(22:5(7Z,10Z,13Z,16Z,19Z)/20:2(11Z,14Z)); PC(22:5(7Z,10Z,13Z,16Z,19Z)/20:3(5Z,8Z,11Z)); PC(22:5(7Z,10Z,13Z,16Z,19Z)/20:3(8Z,11Z,14Z)); PC(22:5(7Z,10Z,13Z,16Z,19Z)/20:4(5Z,8Z,11Z,14Z)); PC(22:5(7Z,10Z,13Z,16Z,19Z)/20:4(8Z,11Z,14Z,17Z)); PC(22:5(7Z,10Z,13Z,16Z,19Z)/20:5(5Z,8Z,11Z,14Z,17Z)); PC(22:5(7Z,10Z,13Z,16Z,19Z)/22:0); PC(22:5(7Z,10Z,13Z,16Z,19Z)/22:1(13Z)); PC(22:5(7Z,10Z,13Z,16Z,19Z)/22:2(13Z,16Z)); PC(22:5(7Z,10Z,13Z,16Z,19Z)/22:4(7Z,10Z,13Z,16Z)); PC(22:5(7Z,10Z,13Z,16Z,19Z)/22:5(4Z,7Z,10Z,13Z,16Z)); PC(22:5(7Z,10Z,13Z,16Z,19Z)/22:5(7Z,10Z,13Z,16Z,19Z)); PC(22:5(7Z,10Z,13Z,16Z,19Z)/22:6(4Z,7Z,10Z,13Z,16Z,19Z)); PC(22:5(7Z,10Z,13Z,16Z,19Z)/24:0); PC(22:5(7Z,10Z,13Z,16Z,19Z)/24:1(15Z)); PC(22:5(7Z,10Z,13Z,16Z,19Z)/P-16:0); PC(22:5(7Z,10Z,13Z,16Z,19Z)/P-18:0); PC(22:5(7Z,10Z,13Z,16Z,19Z)/P-18:1(11Z)); PC(22:5(7Z,10Z,13Z,16Z,19Z)/P-18:1(9Z)); PC(22:6(4Z,7Z,10Z,13Z,16Z,19Z)/14:0); PC(22:6(4Z,7Z,10Z,13Z,16Z,19Z)/14:1(9Z)); PC(22:6(4Z,7Z,10Z,13Z,16Z,19Z)/15:0); PC(22:6(4Z,7Z,10Z,13Z,16Z,19Z)/16:0); PC(22:6(4Z,7Z,10Z,13Z,16Z,19Z)/16:1(9Z)); PC(22:6(4Z,7Z,10Z,13Z,16Z,19Z)/18:0); PC(22:6(4Z,7Z,10Z,13Z,16Z,19Z)/18:1(11Z)); PC(22:6(4Z,7Z,10Z,13Z,16Z,19Z)/18:1(9Z)); PC(22:6(4Z,7Z,10Z,13Z,16Z,19Z)/18:2(9Z,12Z)); PC(22:6(4Z,7Z,10Z,13Z,16Z,19Z)/18:3(6Z,9Z,12Z)); PC(22:6(4Z,7Z,10Z,13Z,16Z,19Z)/18:3(9Z,12Z,15Z)); PC(22:6(4Z,7Z,10Z,13Z,16Z,19Z)/18:4(6Z,9Z,12Z,15Z)); PC(22:6(4Z,7Z,10Z,13Z,16Z,19Z)/20:0); PC(22:6(4Z,7Z,10Z,13Z,16Z,19Z)/20:1(11Z)); PC(22:6(4Z,7Z,10Z,13Z,16Z,19Z)/20:2(11Z,14Z)); PC(22:6(4Z,7Z,10Z,13Z,16Z,19Z)/20:3(5Z,8Z,11Z)); PC(22:6(4Z,7Z,10Z,13Z,16Z,19Z)/20:3(8Z,11Z,14Z)); PC(22:6(4Z,7Z,10Z,13Z,16Z,19Z)/20:4(5Z,8Z,11Z,14Z)); PC(22:6(4Z,7Z,10Z,13Z,16Z,19Z)/20:4(8Z,11Z,14Z,17Z)); PC(22:6(4Z,7Z,10Z,13Z,16Z,19Z)/20:5(5Z,8Z,11Z,14Z,17Z)); PC(22:6(4Z,7Z,10Z,13Z,16Z,19Z)/22:0); PC(22:6(4Z,7Z,10Z,13Z,16Z,19Z)/22:1(13Z)); PC(22:6(4Z,7Z,10Z,13Z,16Z,19Z)/22:2(13Z,16Z)); PC(22:6(4Z,7Z,10Z,13Z,16Z,19Z)/22:4(7Z,10Z,13Z,16Z)); PC(22:6(4Z,7Z,10Z,13Z,16Z,19Z)/22:5(4Z,7Z,10Z,13Z,16Z)); PC(22:6(4Z,7Z,10Z,13Z,16Z,19Z)/22:5(7Z,10Z,13Z,16Z,19Z)); PC(22:6(4Z,7Z,10Z,13Z,16Z,19Z)/22:6(4Z,7Z,10Z,13Z,16Z,19Z)); PC(22:6(4Z,7Z,10Z,13Z,16Z,19Z)/24:0); PC(22:6(4Z,7Z,10Z,13Z,16Z,19Z)/24:1(15Z)); PC(22:6(4Z,7Z,10Z,13Z,16Z,19Z)/P-16:0); PC(22:6(4Z,7Z,10Z,13Z,16Z,19Z)/P-18:0); PC(22:6(4Z,7Z,10Z,13Z,16Z,19Z)/P-18:1(11Z)); PC(22:6(4Z,7Z,10Z,13Z,16Z,19Z)/P-18:1(9Z)); PC(24:0/14:0); PC(24:0/14:1(9Z)); PC(24:0/15:0); PC(24:0/16:0); PC(24:0/16:1(9Z)); PC(24:0/18:0); PC(24:0/18:1(11Z)); PC(24:0/18:1(9Z)); PC(24:0/18:2(9Z,12Z)); PC(24:0/18:3(6Z,9Z,12Z)); PC(24:0/18:3(9Z,12Z,15Z)); PC(24:0/18:4(6Z,9Z,12Z,15Z)); PC(24:0/20:0); PC(24:0/20:1(11Z)); PC(24:0/20:2(11Z,14Z)); PC(24:0/20:3(5Z,8Z,11Z)); PC(24:0/20:3(8Z,11Z,14Z)); PC(24:0/20:4(5Z,8Z,11Z,14Z)); PC(24:0/20:4(8Z,11Z,14Z,17Z)); PC(24:0/20:5(5Z,8Z,11Z,14Z,17Z)); PC(24:0/22:0); PC(24:0/22:1(13Z)); PC(24:0/22:2(13Z,16Z)); PC(24:0/22:4(7Z,10Z,13Z,16Z)); PC(24:0/22:5(4Z,7Z,10Z,13Z,16Z)); PC(24:0/22:5(7Z,10Z,13Z,16Z,19Z)); PC(24:0/22:6(4Z,7Z,10Z,13Z,16Z,19Z)); PC(24:0/24:0); PC(24:0/24:1(15Z)); PC(24:0/P-16:0); PC(24:0/P-18:0); PC(24:0/P-18:1(11Z)); PC(24:0/P-18:1(9Z)); PC(24:1(15Z)/14:0); PC(24:1(15Z)/14:1(9Z)); PC(24:1(15Z)/15:0); PC(24:1(15Z)/16:0); PC(24:1(15Z)/16:1(9Z)); PC(24:1(15Z)/18:0); PC(24:1(15Z)/18:1(11Z)); PC(24:1(15Z)/18:1(9Z)); PC(24:1(15Z)/18:2(9Z,12Z)); PC(24:1(15Z)/18:3(6Z,9Z,12Z)); PC(24:1(15Z)/18:3(9Z,12Z,15Z)); PC(24:1(15Z)/18:4(6Z,9Z,12Z,15Z)); PC(24:1(15Z)/20:0); PC(24:1(15Z)/20:1(11Z)); PC(24:1(15Z)/20:2(11Z,14Z)); PC(24:1(15Z)/20:3(5Z,8Z,11Z)); PC(24:1(15Z)/20:3(8Z,11Z,14Z)); PC(24:1(15Z)/20:4(5Z,8Z,11Z,14Z)); PC(24:1(15Z)/20:4(8Z,11Z,14Z,17Z)); PC(24:1(15Z)/20:5(5Z,8Z,11Z,14Z,17Z)); PC(24:1(15Z)/22:0); PC(24:1(15Z)/22:1(13Z)); PC(24:1(15Z)/22:2(13Z,16Z)); PC(24:1(15Z)/22:4(7Z,10Z,13Z,16Z)); PC(24:1(15Z)/22:5(4Z,7Z,10Z,13Z,16Z)); PC(24:1(15Z)/22:5(7Z,10Z,13Z,16Z,19Z)); PC(24:1(15Z)/22:6(4Z,7Z,10Z,13Z,16Z,19Z)); PC(24:1(15Z)/24:0); PC(24:1(15Z)/24:1(15Z)); PC(24:1(15Z)/P-16:0); PC(24:1(15Z)/P-18:0); PC(24:1(15Z)/P-18:1(11Z)); PC(24:1(15Z)/P-18:1(9Z)); PE(14:0/14:0); PE(14:0/14:1(9Z)); PE(14:0/15:0); PE(14:0/16:0); PE(14:0/16:1(9Z)); PE(14:0/18:0); PE(14:0/18:1(11Z)); PE(14:0/18:1(9Z)); PE(14:0/18:2(9Z,12Z)); PE(14:0/18:3(6Z,9Z,12Z)); PE(14:0/18:3(9Z,12Z,15Z)); PE(14:0/18:4(6Z,9Z,12Z,15Z)); PE(14:0/20:0); PE(14:0/20:1(11Z)); PE(14:0/20:2(11Z,14Z)); PE(14:0/20:3(5Z,8Z,11Z)); PE(14:0/20:3(8Z,11Z,14Z)); PE(14:0/20:4(5Z,8Z,11Z,14Z)); PE(14:0/20:4(8Z,11Z,14Z,17Z)); PE(14:0/20:5(5Z,8Z,11Z,14Z,17Z)); PE(14:0/22:0); PE(14:0/22:1(13Z)); PE(14:0/22:2(13Z,16Z)); PE(14:0/22:4(7Z,10Z,13Z,16Z)); PE(14:0/22:5(4Z,7Z,10Z,13Z,16Z)); PE(14:0/22:5(7Z,10Z,13Z,16Z,19Z)); PE(14:0/22:6(4Z,7Z,10Z,13Z,16Z,19Z)); PE(14:0/24:0); PE(14:0/24:1(15Z)); PE(14:0/P-16:0); PE(14:0/P-18:0); PE(14:0/P-18:1(11Z)); PE(14:0/P-18:1(9Z)); PE(14:1(9Z)/14:0); PE(14:1(9Z)/14:1(9Z)); PE(14:1(9Z)/15:0); PE(14:1(9Z)/16:0); PE(14:1(9Z)/16:1(9Z)); PE(14:1(9Z)/18:0); PE(14:1(9Z)/18:1(11Z)); PE(14:1(9Z)/18:1(9Z)); PE(14:1(9Z)/18:2(9Z,12Z)); PE(14:1(9Z)/18:3(6Z,9Z,12Z)); PE(14:1(9Z)/18:3(9Z,12Z,15Z)); PE(14:1(9Z)/18:4(6Z,9Z,12Z,15Z)); PE(14:1(9Z)/20:0); PE(14:1(9Z)/20:1(11Z)); PE(14:1(9Z)/20:2(11Z,14Z)); PE(14:1(9Z)/20:3(5Z,8Z,11Z)); PE(14:1(9Z)/20:3(8Z,11Z,14Z)); PE(14:1(9Z)/20:4(5Z,8Z,11Z,14Z)); PE(14:1(9Z)/20:4(8Z,11Z,14Z,17Z)); PE(14:1(9Z)/20:5(5Z,8Z,11Z,14Z,17Z)); PE(14:1(9Z)/22:0); PE(14:1(9Z)/22:1(13Z)); PE(14:1(9Z)/22:2(13Z,16Z)); PE(14:1(9Z)/22:4(7Z,10Z,13Z,16Z)); PE(14:1(9Z)/22:5(4Z,7Z,10Z,13Z,16Z)); PE(14:1(9Z)/22:5(7Z,10Z,13Z,16Z,19Z)); PE(14:1(9Z)/22:6(4Z,7Z,10Z,13Z,16Z,19Z)); PE(14:1(9Z)/24:0); PE(14:1(9Z)/24:1(15Z)); PE(14:1(9Z)/P-16:0); PE(14:1(9Z)/P-18:0); PE(14:1(9Z)/P-18:1(11Z)); PE(14:1(9Z)/P-18:1(9Z)); PE(15:0/14:0); PE(15:0/14:1(9Z)); PE(15:0/15:0); PE(15:0/16:0); PE(15:0/16:1(9Z)); PE(15:0/18:0); PE(15:0/18:1(11Z)); PE(15:0/18:1(9Z)); PE(15:0/18:2(9Z,12Z)); PE(15:0/18:3(6Z,9Z,12Z)); PE(15:0/18:3(9Z,12Z,15Z)); PE(15:0/18:4(6Z,9Z,12Z,15Z)); PE(15:0/20:0); PE(15:0/20:1(11Z)); PE(15:0/20:2(11Z,14Z)); PE(15:0/20:3(5Z,8Z,11Z)); PE(15:0/20:3(8Z,11Z,14Z)); PE(15:0/20:4(5Z,8Z,11Z,14Z)); PE(15:0/20:4(8Z,11Z,14Z,17Z)); PE(15:0/20:5(5Z,8Z,11Z,14Z,17Z)); PE(15:0/22:0); PE(15:0/22:1(13Z)); PE(15:0/22:2(13Z,16Z)); PE(15:0/22:4(7Z,10Z,13Z,16Z)); PE(15:0/22:5(4Z,7Z,10Z,13Z,16Z)); PE(15:0/22:5(7Z,10Z,13Z,16Z,19Z)); PE(15:0/22:6(4Z,7Z,10Z,13Z,16Z,19Z)); PE(15:0/24:0); PE(15:0/24:1(15Z)); PE(15:0/P-16:0); PE(15:0/P-18:0); PE(15:0/P-18:1(11Z)); PE(15:0/P-18:1(9Z)); PE(16:0/14:0); PE(16:0/14:1(9Z)); PE(16:0/15:0); PE(16:0/16:0); PE(16:0/16:1(9Z)); PE(16:0/18:0); PE(16:0/18:1(11Z)); PE(16:0/18:1(9Z)); PE(16:0/18:2(9Z,12Z)); PE(16:0/18:3(6Z,9Z,12Z)); PE(16:0/18:3(9Z,12Z,15Z)); PE(16:0/18:4(6Z,9Z,12Z,15Z)); PE(16:0/20:0); PE(16:0/20:1(11Z)); PE(16:0/20:2(11Z,14Z)); PE(16:0/20:3(5Z,8Z,11Z)); PE(16:0/20:3(8Z,11Z,14Z)); PE(16:0/20:4(5Z,8Z,11Z,14Z)); PE(16:0/20:4(8Z,11Z,14Z,17Z)); PE(16:0/20:5(5Z,8Z,11Z,14Z,17Z)); PE(16:0/22:0); PE(16:0/22:1(13Z)); PE(16:0/22:2(13Z,16Z)); PE(16:0/22:4(7Z,10Z,13Z,16Z)); PE(16:0/22:5(4Z,7Z,10Z,13Z,16Z)); PE(16:0/22:5(7Z,10Z,13Z,16Z,19Z)); PE(16:0/22:6(4Z,7Z,10Z,13Z,16Z,19Z)); PE(16:0/24:0); PE(16:0/24:1(15Z)); PE(16:0/P-16:0); PE(16:0/P-18:0); PE(16:0/P-18:1(11Z)); PE(16:0/P-18:1(9Z)); PE(16:1(9Z)/14:0); PE(16:1(9Z)/14:1(9Z)); PE(16:1(9Z)/15:0); PE(16:1(9Z)/16:0); PE(16:1(9Z)/16:1(9Z)); PE(16:1(9Z)/18:0); PE(16:1(9Z)/18:1(11Z)); PE(16:1(9Z)/18:1(9Z)); PE(16:1(9Z)/18:2(9Z,12Z)); PE(16:1(9Z)/18:3(6Z,9Z,12Z)); PE(16:1(9Z)/18:3(9Z,12Z,15Z)); PE(16:1(9Z)/18:4(6Z,9Z,12Z,15Z)); PE(16:1(9Z)/20:0); PE(16:1(9Z)/20:1(11Z)); PE(16:1(9Z)/20:2(11Z,14Z)); PE(16:1(9Z)/20:3(5Z,8Z,11Z)); PE(16:1(9Z)/20:3(8Z,11Z,14Z)); PE(16:1(9Z)/20:4(5Z,8Z,11Z,14Z)); PE(16:1(9Z)/20:4(8Z,11Z,14Z,17Z)); PE(16:1(9Z)/20:5(5Z,8Z,11Z,14Z,17Z)); PE(16:1(9Z)/22:0); PE(16:1(9Z)/22:1(13Z)); PE(16:1(9Z)/22:2(13Z,16Z)); PE(16:1(9Z)/22:4(7Z,10Z,13Z,16Z)); PE(16:1(9Z)/22:5(4Z,7Z,10Z,13Z,16Z)); PE(16:1(9Z)/22:5(7Z,10Z,13Z,16Z,19Z)); PE(16:1(9Z)/22:6(4Z,7Z,10Z,13Z,16Z,19Z)); PE(16:1(9Z)/24:0); PE(16:1(9Z)/24:1(15Z)); PE(16:1(9Z)/P-16:0); PE(16:1(9Z)/P-18:0); PE(16:1(9Z)/P-18:1(11Z)); PE(16:1(9Z)/P-18:1(9Z)); PE(18:0/14:0); PE(18:0/14:1(9Z)); PE(18:0/15:0); PE(18:0/16:0); PE(18:0/16:1(9Z)); PE(18:0/18:0); PE(18:0/18:1(11Z)); PE(18:0/18:1(9Z)); PE(18:0/18:2(9Z,12Z)); PE(18:0/18:3(6Z,9Z,12Z)); PE(18:0/18:3(9Z,12Z,15Z)); PE(18:0/18:4(6Z,9Z,12Z,15Z)); PE(18:0/20:0); PE(18:0/20:1(11Z)); PE(18:0/20:2(11Z,14Z)); PE(18:0/20:3(5Z,8Z,11Z)); PE(18:0/20:3(8Z,11Z,14Z)); PE(18:0/20:4(5Z,8Z,11Z,14Z)); PE(18:0/20:4(8Z,11Z,14Z,17Z)); PE(18:0/20:5(5Z,8Z,11Z,14Z,17Z)); PE(18:0/22:0); PE(18:0/22:1(13Z)); PE(18:0/22:2(13Z,16Z)); PE(18:0/22:4(7Z,10Z,13Z,16Z)); PE(18:0/22:5(4Z,7Z,10Z,13Z,16Z)); PE(18:0/22:5(7Z,10Z,13Z,16Z,19Z)); PE(18:0/22:6(4Z,7Z,10Z,13Z,16Z,19Z)); PE(18:0/24:0); PE(18:0/24:1(15Z)); PE(18:0/P-16:0); PE(18:0/P-18:0); PE(18:0/P-18:1(11Z)); PE(18:0/P-18:1(9Z)); PE(18:1(11Z)/14:0); PE(18:1(11Z)/14:1(9Z)); PE(18:1(11Z)/15:0); PE(18:1(11Z)/16:0); PE(18:1(11Z)/16:1(9Z)); PE(18:1(11Z)/18:0); PE(18:1(11Z)/18:1(11Z)); PE(18:1(11Z)/18:1(9Z)); PE(18:1(11Z)/18:2(9Z,12Z)); PE(18:1(11Z)/18:3(6Z,9Z,12Z)); PE(18:1(11Z)/18:3(9Z,12Z,15Z)); PE(18:1(11Z)/18:4(6Z,9Z,12Z,15Z)); PE(18:1(11Z)/20:0); PE(18:1(11Z)/20:1(11Z)); PE(18:1(11Z)/20:2(11Z,14Z)); PE(18:1(11Z)/20:3(5Z,8Z,11Z)); PE(18:1(11Z)/20:3(8Z,11Z,14Z)); PE(18:1(11Z)/20:4(5Z,8Z,11Z,14Z)); PE(18:1(11Z)/20:4(8Z,11Z,14Z,17Z)); PE(18:1(11Z)/20:5(5Z,8Z,11Z,14Z,17Z)); PE(18:1(11Z)/22:0); PE(18:1(11Z)/22:1(13Z)); PE(18:1(11Z)/22:2(13Z,16Z)); PE(18:1(11Z)/22:4(7Z,10Z,13Z,16Z)); PE(18:1(11Z)/22:5(4Z,7Z,10Z,13Z,16Z)); PE(18:1(11Z)/22:5(7Z,10Z,13Z,16Z,19Z)); PE(18:1(11Z)/22:6(4Z,7Z,10Z,13Z,16Z,19Z)); PE(18:1(11Z)/24:0); PE(18:1(11Z)/24:1(15Z)); PE(18:1(11Z)/P-16:0); PE(18:1(11Z)/P-18:0); PE(18:1(11Z)/P-18:1(11Z)); PE(18:1(11Z)/P-18:1(9Z)); PE(18:1(9Z)/14:0); PE(18:1(9Z)/14:1(9Z)); PE(18:1(9Z)/15:0); PE(18:1(9Z)/16:0); PE(18:1(9Z)/16:1(9Z)); PE(18:1(9Z)/18:0); PE(18:1(9Z)/18:1(11Z)); PE(18:1(9Z)/18:1(9Z)); PE(18:1(9Z)/18:2(9Z,12Z)); PE(18:1(9Z)/18:3(6Z,9Z,12Z)); PE(18:1(9Z)/18:3(9Z,12Z,15Z)); PE(18:1(9Z)/18:4(6Z,9Z,12Z,15Z)); PE(18:1(9Z)/20:0); PE(18:1(9Z)/20:1(11Z)); PE(18:1(9Z)/20:2(11Z,14Z)); PE(18:1(9Z)/20:3(5Z,8Z,11Z)); PE(18:1(9Z)/20:3(8Z,11Z,14Z)); PE(18:1(9Z)/20:4(5Z,8Z,11Z,14Z)); PE(18:1(9Z)/20:4(8Z,11Z,14Z,17Z)); PE(18:1(9Z)/20:5(5Z,8Z,11Z,14Z,17Z)); PE(18:1(9Z)/22:0); PE(18:1(9Z)/22:1(13Z)); PE(18:1(9Z)/22:2(13Z,16Z)); PE(18:1(9Z)/22:4(7Z,10Z,13Z,16Z)); PE(18:1(9Z)/22:5(4Z,7Z,10Z,13Z,16Z)); PE(18:1(9Z)/22:5(7Z,10Z,13Z,16Z,19Z)); PE(18:1(9Z)/22:6(4Z,7Z,10Z,13Z,16Z,19Z)); PE(18:1(9Z)/24:0); PE(18:1(9Z)/24:1(15Z)); PE(18:1(9Z)/P-16:0); PE(18:1(9Z)/P-18:0); PE(18:1(9Z)/P-18:1(11Z)); PE(18:1(9Z)/P-18:1(9Z)); PE(18:2(9Z,12Z)/14:0); PE(18:2(9Z,12Z)/14:1(9Z))